iCN718 strain model 470.1822: Methionine metabolism
Organism: Acinetobacter baumannii strain 470.1822
11 reactions and 11 genes.

1. Cystathionine b-lyase (CYSTL), EC 4.4.1.8
   L-Cystathionine + H2O => L-Homocysteine + Ammonium + Pyruvate  (cytosol)
   Genes: ABAYE0405

2. Methionine synthase (METS), EC 2.1.1.13
   5-Methyltetrahydrofolate + L-Homocysteine <=> H+ + L-Methionine + 5,6,7,8-Tetrahydrofolate  (cytosol)
   Genes: ABAYE2822

3. Methionyl-tRNA synthetase (METTRS), EC 6.1.1.10
   ATP C10H12N5O13P3 + L-Methionine + TRNA(Met) => AMP C10H12N5O7P + L-Methionyl-tRNA (Met) + Diphosphate  (cytosol)
   Genes: metG [ABAYE3031]

4. Methionyl-tRNA formyltransferase (FMETTRS), EC 2.1.2.9
   10-Formyltetrahydrofolate + L-Methionyl-tRNA (Met) => N-Formylmethionyl-tRNA + H+ + 5,6,7,8-Tetrahydrofolate  (cytosol)
   Genes: ABAYE0022

5. Methionine adenosyltransferase (METAT), EC 2.5.1.6
   ATP C10H12N5O13P3 + H2O + L-Methionine => S-Adenosyl-L-methionine + Phosphate + Diphosphate  (cytosol)
   Genes: ABAYE2118

6. MS_1
   H+ + L-Homocysteine + 5 Methyltetrahydropteroyltri L glutamate C25H36N8O12 <=> Tetrahydropteroyltri L glutamate C24H34N8O12 + L-Methionine  (cytosol)
   Genes: glyA [ABAYE1171]

7. O succinylhomoserine lyase  H2S (SHSL2), EC 2.5.1.-, 2.5.1.48
   Hydrogen sulfide + O-Succinyl-L-homoserine <=> L-Homocysteine + Succinate  (cytosol)
   Genes: ABAYE1970

8. O-aceytlhomoserine thiol lyase (AHSERL2_1)
   O Acetyl L homoserine C6H11NO4 + Hydrogen sulfide <=> Acetate + L-Homocysteine  (cytosol)
   Genes: ABAYE0264

9. HCYSS2
   O Acetyl L homoserine C6H11NO4 + Reduced thioredoxin + Thiosulfate <=> Acetate + H+ + L-Homocysteine + Sulfite + Oxidized thioredoxin  (cytosol)
   Genes: ABAYE0264

10. S-adenosylhomocysteine nucleosidase (AHCYSNS), EC 3.2.2.9
   S-Adenosyl-L-homocysteine + H2O <=> Adenine + S-Ribosyl-L-homocysteine  (cytosol)
   Genes: ABAYE3028 or ABAYE3846

11. Homoserine O trans acetylase (HSERTA), EC 2.3.1.31
   Acetyl-CoA + L-Homoserine <=> O Acetyl L homoserine C6H11NO4 + CoA  (cytosol)
   Genes: ABAYE3293